One subsystem of Achromobacter xylosoxidans GCA_001275865.1 (cristalzucsd/Achromobacter_xylosoxidans), a genome-scale metabolic model of Achromobacter xylosoxidans: 31 reactions and 24 genes.
The model file names no subsystems; reactions are grouped by the subsystem or pathway that their identifiers have in BiGG, VMH, KEGG or MetaCyc, so a group may be only a fragment of its pathway.

1. Murein D,D-endopeptidase (murein5px4p) (periplasm)
   H2O + Two disacharide linked murein units, pentapeptide crosslinked tetrapeptide (A2pm->D-ala) (middle of chain) -> Two linked disacharide pentapeptide and tetrapeptide murein units (uncrosslinked, middle of chain)  (periplasm)
   Genes: G_KOQ49963__46__1 or G_KOQ39156__46__1 or G_KOQ50467__46__1 or G_KOQ39292__46__1

2. Murein D,D-endopeptidase (murein4px4px4p) (periplasm)
   H2O + Three disacharide linked murein units (tetrapeptide crosslinked tetrapeptide (A2pm->D-ala) & tetrapeptide corsslinked tetrapeptide (A2pm->D-ala)) (middle of chain) -> Three disacharide linked murein units (tetrapeptide crosslinked tetrapeptide (A2pm->D-ala), one uncrosslinked tetrapaptide) (middle of chain)  (periplasm)
   Genes: G_KOQ49963__46__1 or G_KOQ39156__46__1 or G_KOQ50467__46__1 or G_KOQ39292__46__1

3. Murein lytic transglycosylase (murein4px4p4p) (periplasm)
   Three disacharide linked murein units (tetrapeptide crosslinked tetrapeptide (A2pm->D-ala), one uncrosslinked tetrapaptide) (middle of chain) -> N-Acetyl-D-glucosamine(anhydrous)N-Acetylmuramyl-tetrapeptide + Two disacharide linked murein units, tetrapeptide corsslinked tetrapeptide (A2pm->D-ala) (middle of chain)  (periplasm)
   Genes: G_KOQ51466__46__1 or G_KOQ50684__46__1 or G_KOQ38182__46__1 or G_KOQ49076__46__1

4. GlcNAc-anhMurNAc tetrapeptide transport in via proton symport (periplasm)
   H+ [periplasm] + N-Acetyl-D-glucosamine(anhydrous)N-Acetylmuramyl-tetrapeptide [periplasm] -> H+ [cytoplasm] + N-Acetyl-D-glucosamine(anhydrous)N-Acetylmuramyl-tetrapeptide [cytoplasm]
   Genes: G_KOQ49786__46__1

5. N-Acetyl-D-glucosamine(anhydrous)N-Acetylmuramyl-tetrapeptide L,D-carboxypeptidase
   N-Acetyl-D-glucosamine(anhydrous)N-Acetylmuramyl-tetrapeptide + H2O -> N-Acetyl-D-glucosamine(anhydrous)N-Acetylmuramyl-tripeptide + D-Alanine  (cytoplasm)
   Genes: G_KOQ44763__46__1

6. N-Acetyl-D-glucosamine(anhydrous)N-Acetylmuramyl-tripeptide beta -1,4-N-acetylglucosaminidase
   N-Acetyl-D-glucosamine(anhydrous)N-Acetylmuramyl-tripeptide + H2O -> 1,6-anhydrous-N-Acetylmuramyl-tripeptide + N-Acetyl-D-glucosamine  (cytoplasm)
   Genes: G_KOQ37489__46__1

7. Anhydrous-N-Acetylmuramyl-tripeptide amidase
   1,6-anhydrous-N-Acetylmuramyl-tripeptide + H2O -> 1,6-anhydrous-N-Acetylmuramate + L-alanine-D-glutamate-meso-2,6-diaminoheptanedioate  (cytoplasm)
   Genes: G_KOQ48993__46__1

8. UDP-N-acetylmuramate:L-alanyl-gamma-D-glutamyl-meso-diaminopimelate ligase
   UDP-N-acetylmuramate + ATP + L-alanine-D-glutamate-meso-2,6-diaminoheptanedioate -> H+ + ADP + Phosphate + UDP-N-acetylmuramoyl-L-alanyl-D-gamma-glutamyl-meso-2,6-diaminopimelate  (cytoplasm)
   Genes: G_KOQ49192__46__1

9. L-alanyl-gamma-D-glutamyl-meso-diaminopimelate hydrolase
   H2O + L-alanine-D-glutamate-meso-2,6-diaminoheptanedioate -> Meso-2,6-Diaminoheptanedioate + L-alanine-D-glutamate  (cytoplasm)
   Genes: G_KOQ50814__46__1

10. N-Acetyl-D-glucosamine(anhydrous)N-Acetylmuramyl-tripeptide amidase
   N-Acetyl-D-glucosamine(anhydrous)N-Acetylmuramyl-tripeptide + H2O -> N-Acetyl-D-glucosamine(anhydrous)N-Acetylmuramic acid + L-alanine-D-glutamate-meso-2,6-diaminoheptanedioate  (cytoplasm)
   Genes: G_KOQ48993__46__1

11. N-Acetyl-D-glucosamine(anhydrous)N-Acetylmuramyl beta -1,4-N-acetylglucosaminidase
   N-Acetyl-D-glucosamine(anhydrous)N-Acetylmuramic acid + H2O -> N-Acetyl-D-glucosamine + 1,6-anhydrous-N-Acetylmuramate  (cytoplasm)
   Genes: G_KOQ37489__46__1

12. N-Acetyl-D-glucosamine(anhydrous)N-Acetylmuramyl-tetrapeptide beta -1,4-N-acetylglucosaminidase
   N-Acetyl-D-glucosamine(anhydrous)N-Acetylmuramyl-tetrapeptide + H2O -> N-Acetyl-D-glucosamine + 1,6-anhydrous-N-Acetylmuramyl-tetrapeptide  (cytoplasm)
   Genes: G_KOQ37489__46__1

13. Anhydrous-N-Acetylmuramyl-tetrapeptide L,D-carboxypeptidase
   1,6-anhydrous-N-Acetylmuramyl-tetrapeptide + H2O -> 1,6-anhydrous-N-Acetylmuramyl-tripeptide + D-Alanine  (cytoplasm)
   Genes: G_KOQ44763__46__1

14. Anhydrous-N-Acetylmuramyl-tetrapeptide amidase
   1,6-anhydrous-N-Acetylmuramyl-tetrapeptide + H2O -> L-alanine-D-glutamate-meso-2,6-diaminoheptanedioate-D-alanine + 1,6-anhydrous-N-Acetylmuramate  (cytoplasm)
   Genes: G_KOQ48993__46__1

15. Tetrapeptide L,D-carboxypeptidase
   L-alanine-D-glutamate-meso-2,6-diaminoheptanedioate-D-alanine + H2O -> D-Alanine + L-alanine-D-glutamate-meso-2,6-diaminoheptanedioate  (cytoplasm)
   Genes: G_KOQ44763__46__1

16. UDP-N-acetylmuramate:L-alanyl-gamma-D-glutamyl-meso-diaminopimelate-D-alanine ligase
   UDP-N-acetylmuramate + ATP + L-alanine-D-glutamate-meso-2,6-diaminoheptanedioate-D-alanine -> H+ + ADP + Phosphate + UDP-N-acetylmuramoyl-L-alanyl-D-gamma-glutamyl-meso-2,6-diaminopimelate-D-alanine  (cytoplasm)
   Genes: G_KOQ49192__46__1

17. UDP-N-acetylmuramoyl-L-alanyl-D-gamma-glutamyl-meso-2,6-diaminopimelate-D-alanine L,D-carboxypeptidase
   UDP-N-acetylmuramoyl-L-alanyl-D-gamma-glutamyl-meso-2,6-diaminopimelate-D-alanine + H2O -> UDP-N-acetylmuramoyl-L-alanyl-D-gamma-glutamyl-meso-2,6-diaminopimelate + D-Alanine  (cytoplasm)
   Genes: G_KOQ44763__46__1

18. N-Acetyl-D-glucosamine(anhydrous)N-Acetylmuramyl-tetrapeptide amidase
   N-Acetyl-D-glucosamine(anhydrous)N-Acetylmuramyl-tetrapeptide + H2O -> L-alanine-D-glutamate-meso-2,6-diaminoheptanedioate-D-alanine + N-Acetyl-D-glucosamine(anhydrous)N-Acetylmuramic acid  (cytoplasm)
   Genes: G_KOQ48993__46__1

19. N-Acetyl-D-glucosamine(anhydrous)N-Acetylmuramyl-tetrapeptide amidase (periplasm)
   H2O + N-Acetyl-D-glucosamine(anhydrous)N-Acetylmuramyl-tetrapeptide -> L-alanine-D-glutamate-meso-2,6-diaminoheptanedioate-D-alanine + N-Acetyl-D-glucosamine(anhydrous)N-Acetylmuramic acid  (periplasm)
   Genes: G_KOQ52131__46__1 or G_KOQ41095__46__1 or G_KOQ41036__46__1

20. Tetrapeptide L,D-carboxypeptidase (periplasm)
   H2O + L-alanine-D-glutamate-meso-2,6-diaminoheptanedioate-D-alanine -> L-alanine-D-glutamate-meso-2,6-diaminoheptanedioate + D-Alanine  (periplasm)
   Genes: G_KOQ50467__46__1

21. Tripeptide (LalaDgluMdap) transport via ABC system (periplasm)
   L-alanine-D-glutamate-meso-2,6-diaminoheptanedioate [periplasm] + ATP [cytoplasm] + H2O [cytoplasm] -> H+ [cytoplasm] + ADP [cytoplasm] + Phosphate [cytoplasm] + L-alanine-D-glutamate-meso-2,6-diaminoheptanedioate [cytoplasm]
   Genes: (G_KOQ44531__46__1 and G_KOQ44530__46__1) or G_KOQ47511__46__1 or (G_KOQ44529__46__1 and G_KOQ46613__46__1 and G_KOQ45860__46__1)

22. GlcNAc-anhMurNAc transport in via proton symport (periplasm)
   H+ [periplasm] + N-Acetyl-D-glucosamine(anhydrous)N-Acetylmuramic acid [periplasm] -> H+ [cytoplasm] + N-Acetyl-D-glucosamine(anhydrous)N-Acetylmuramic acid [cytoplasm]
   Genes: G_KOQ49786__46__1

23. N-Acetyl-D-glucosamine(anhydrous)N-Acetylmuramyl-tetrapeptide L,D-carboxypeptidase (periplasmic)
   H2O + N-Acetyl-D-glucosamine(anhydrous)N-Acetylmuramyl-tetrapeptide -> N-Acetyl-D-glucosamine(anhydrous)N-Acetylmuramyl-tripeptide + D-Alanine  (periplasm)
   Genes: G_KOQ50467__46__1

24. GlcNAc-anhMurNAc tripeptide transport in via proton symport (periplasm)
   H+ [periplasm] + N-Acetyl-D-glucosamine(anhydrous)N-Acetylmuramyl-tripeptide [periplasm] -> H+ [cytoplasm] + N-Acetyl-D-glucosamine(anhydrous)N-Acetylmuramyl-tripeptide [cytoplasm]
   Genes: G_KOQ49786__46__1

25. N-Acetyl-D-glucosamine(anhydrous)N-Acetylmuramyl-tripeptide amidase (periplasm)
   H2O + N-Acetyl-D-glucosamine(anhydrous)N-Acetylmuramyl-tripeptide -> L-alanine-D-glutamate-meso-2,6-diaminoheptanedioate + N-Acetyl-D-glucosamine(anhydrous)N-Acetylmuramic acid  (periplasm)
   Genes: G_KOQ52131__46__1 or G_KOQ41095__46__1 or G_KOQ41036__46__1

26. Murein D,D-endopeptidase (murein4px4p) (periplasm)
   H2O + Two disacharide linked murein units, tetrapeptide corsslinked tetrapeptide (A2pm->D-ala) (middle of chain) -> Two linked disacharide tetrapeptide murein units (uncrosslinked, middle of chain)  (periplasm)
   Genes: G_KOQ50467__46__1 or G_KOQ49963__46__1 or G_KOQ39156__46__1 or G_KOQ52052__46__1

27. Murein lytic transglycosylase (murein4p4p) (periplasm)
   Two linked disacharide tetrapeptide murein units (uncrosslinked, middle of chain) -> 2 N-Acetyl-D-glucosamine(anhydrous)N-Acetylmuramyl-tetrapeptide  (periplasm)
   Genes: G_KOQ51466__46__1 or G_KOQ50684__46__1 or G_KOQ38182__46__1 or G_KOQ49076__46__1

28. Murein D,D-endopeptidase (murein3px4p) (periplasm)
   Two disacharide linked murein units, tripeptide crosslinked tetrapeptide (A2pm->D-ala) (middle of chain) + H2O -> Two linked disacharide tetrapeptide and tripeptide murein units (uncrosslinked, middle of chain)  (periplasm)
   Genes: G_KOQ50467__46__1 or G_KOQ49963__46__1 or G_KOQ39156__46__1 or G_KOQ52052__46__1

29. Murein lytic transglycosylase (murein4p3p) (periplasm)
   Two linked disacharide tetrapeptide and tripeptide murein units (uncrosslinked, middle of chain) -> N-Acetyl-D-glucosamine(anhydrous)N-Acetylmuramyl-tetrapeptide + N-Acetyl-D-glucosamine(anhydrous)N-Acetylmuramyl-tripeptide  (periplasm)
   Genes: G_KOQ51466__46__1 or G_KOQ50684__46__1 or G_KOQ38182__46__1 or G_KOQ49076__46__1

30. Murein L,D-endopeptidase (murein3px3p) (periplasm)
   H2O + Two disacharide linked murein units, tripeptide crosslinked tripeptide (A2pm->A2pm) (middle of chain) -> Two linked disacharide tripeptide murein units (uncrosslinked, middle of chain)  (periplasm)
   Genes: G_KOQ49963__46__1 or G_KOQ50467__46__1

31. Murein lytic transglycosylase (murein3p3p) (periplasm)
   Two linked disacharide tripeptide murein units (uncrosslinked, middle of chain) -> 2 N-Acetyl-D-glucosamine(anhydrous)N-Acetylmuramyl-tripeptide  (periplasm)
   Genes: G_KOQ51466__46__1 or G_KOQ50684__46__1 or G_KOQ38182__46__1 or G_KOQ49076__46__1

Subsystem: Murein Recycling